One subsystem of SRR9206196.asm1 (Gibbons-Lab/2021_microbiome_course_data), a genome-scale metabolic model of an organism or community that the file does not name: 16 reactions and 7 genes.
The model file names no subsystems; reactions are grouped by the subsystem or pathway that their identifiers have in BiGG, VMH, KEGG or MetaCyc, so a group may be only a fragment of its pathway.

1. Ampicilin  transport out via proton antiport TtgABC system  cytoplasmexternal
   Ampicillin [cytosol] + H+ [periplasm] -> Ampicillin [extracellular space] + H+ [cytosol]
   Genes: k141_251_493 or (k141_251_71 and k141_276_45 and k141_324_119)

2. Ampicilin  transport out via proton antiport TtgABC system  periplasmexternal
   Ampicillin [periplasm] + H+ [periplasm] -> Ampicillin [extracellular space] + H+ [cytosol]
   Genes: k141_251_493 or (k141_251_71 and k141_276_45 and k141_324_119)

3. Chloramphenicol extrusion
   Chloramphenicol [cytosol] + H+ [periplasm] -> Chloramphenicol [extracellular space] + H+ [cytosol]
   Genes: k141_251_493 or (k141_251_71 and k141_276_45 and k141_324_119)

4. Chloramphenicol extrusion via ABC system
   ATP [cytosol] + Chloramphenicol [cytosol] + H2O [cytosol] -> ADP [cytosol] + Chloramphenicol [extracellular space] + H+ [cytosol] + Phosphate [cytosol]
   Genes: k141_271_77

5. Formaldehyde extrusion pump
   Formaldehyde [cytosol] + H+ [periplasm] -> Formaldehyde [extracellular space] + H+ [cytosol]
   Genes: k141_251_71 and k141_276_47

6. Formaldehyde extrusion  pp
   Formaldehyde [cytosol] + H+ [periplasm] -> Formaldehyde [periplasm] + H+ [cytosol]
   Genes: k141_251_538

7. Indole transport out via proton antiport  cytosolexternal
   H+ [periplasm] + Indole [cytosol] -> H+ [cytosol] + Indole [extracellular space]
   Genes: k141_251_493 or (k141_251_71 and k141_276_45 and k141_324_119)

8. Indole transport out via proton antiport  periplasmexternal
   H+ [periplasm] + Indole [periplasm] -> H+ [cytosol] + Indole [extracellular space]
   Genes: k141_251_493 or (k141_251_71 and k141_276_45 and k141_324_119)

9. M xylene  transport out via proton antiport  cytosolexternal
   H+ [periplasm] + M-Xylene [cytosol] -> H+ [cytosol] + M-Xylene [extracellular space]
   Genes: k141_251_493 or (k141_251_71 and k141_276_45 and k141_324_119)

10. M xylene transport out via proton antiport  periplasmexternal
   H+ [periplasm] + M-Xylene [periplasm] -> H+ [cytosol] + M-Xylene [extracellular space]
   Genes: k141_251_493 or (k141_251_71 and k141_276_45 and k141_324_119)

11. Phenylethanol extrusiont via ABC system
   ATP [cytosol] + H2O [cytosol] + Phenylethyl alcohol [cytosol] -> ADP [cytosol] + H+ [cytosol] + Phenylethyl alcohol [extracellular space] + Phosphate [cytosol]
   Genes: k141_271_77

12. P xylene  transport out via proton antiport  cytosolexternal
   H+ [periplasm] + P-methyltoluene [cytosol] -> H+ [cytosol] + P-methyltoluene [extracellular space]
   Genes: k141_251_493 or (k141_251_71 and k141_276_45 and k141_324_119)

13. P xylene transport out via proton antiport  periplasmexternal
   H+ [periplasm] + P-methyltoluene [periplasm] -> H+ [cytosol] + P-methyltoluene [extracellular space]
   Genes: k141_251_493 or (k141_251_71 and k141_276_45 and k141_324_119)

14. Toluene  transport out via proton antiport  cytosolexternal
   H+ [periplasm] + Toluene [cytosol] -> H+ [cytosol] + Toluene [extracellular space]
   Genes: k141_251_493 or (k141_251_71 and k141_276_45 and k141_324_119)

15. Toluene transport out via proton antiport  periplasmexternal
   H+ [periplasm] + Toluene [periplasm] -> H+ [cytosol] + Toluene [extracellular space]
   Genes: k141_251_493 or (k141_251_71 and k141_276_45 and k141_324_119)

16. Tetracycline transport via TtgABC  system
   H+ [periplasm] + Tetracycline [cytosol] -> H+ [cytosol] + Tetracycline [extracellular space]
   Genes: k141_251_493 or (k141_251_71 and k141_276_45 and k141_324_119)

Genes: k141_251_493, k141_251_71, k141_276_45, k141_324_119, k141_271_77, k141_276_47, k141_251_538

Subsystem: Transport, solvent extrusion